Propanoate metabolism in Enterococcus faecium TX0133a04
Subsystem of AGORA2 Enterococcus faecium TX0133a04, a genome-scale metabolic model of Enterococcus faecium TX0133a04, version 2.01. It holds 9 reactions and 15 genes.

reaction | equation | compartment | EC | gene rule | PMID
2HBO: 2-Hydroxybutyrate:NAD+ Oxidoreductase | 2-Hydroxybutyrate + NAD+ <-> 2-Oxobutanoate + H+ + NADH | cytosol | 1.1.1.27 | E6A31_RS12500 [WP_002287399.1] or HMPREF9525_RS01795 or HMPREF9525_RS04100 or E6A31_RS06465 [WP_002289717.1] | -
OBTFL: 2-Oxobutanoate formate lyase | 2-Oxobutanoate + CoA -> Formate + Propanoyl-CoA | cytosol | 2.3.1.54 | HMPREF9525_RS03340 | -
PTA2: Phosphate acetyltransferase | phosphate + Propanoyl-CoA -> CoA + Propanoyl phosphate | cytosol | 2.3.1.8 | pta [WP_002287068.1] or HMPREF9525_RS01715 | -
PPAKr: Propionate kinase | ADP + Propanoyl phosphate <-> ATP + Propionate | cytosol | 2.7.2.1 | HMPREF9525_RS05595 or E6A31_RS11830 [WP_002286171.1] | -
PYRCT: S 2 Methyl 3 oxopropanoyl CoA pyruvate carboxyltransferase | (S)-methylmalonyl-CoA(5-) + Pyruvate <-> Oxaloacetate + Propanoyl-CoA | cytosol | - | HMPREF9525_RS10840 or E6A31_RS06345 [WP_002288872.1] | -
MALCOAPYRCT: Malonyl CoA pyruvate carboxytransferase | Malonyl-CoA + Pyruvate <-> Acetyl-CoA + Oxaloacetate | cytosol | - | HMPREF9525_RS10840 or E6A31_RS06345 [WP_002288872.1] | -
AACOAT: Acetoacetyl Coenzyme A:Acetate Coa-Transferase | Acetoacetate + ATP + CoA -> Acetoacetyl-CoA + AMP + Diphosphate | cytosol | 6.2.1.16 | unknown gene and HMPREF9525_RS07840 | -
BFAPT: ATP:branched-chain-fatty-acid 1-phosphotransferase | ATP + H+ + Isobutyrate, 2-Methylpropanoate <-> 2-Methylpropanoyl phosphate + ADP | cytosol | - | WP_002301228.1 | -
MMSAD5: 3-Oxopropanoate:NADP+ oxidoreductase (decarboxylating, CoA-acetylating) | CoA + 3-oxopropanoate + NADP+ <-> H+ + Malonyl-CoA + NADPH | cytosol | - | E6A31_RS02070 [WP_002286873.1] or HMPREF9525_RS09000 | -

Genes: E6A31_RS12500, HMPREF9525_RS01795, HMPREF9525_RS04100, E6A31_RS06465, HMPREF9525_RS07840, WP_002301228.1, HMPREF9525_RS10840, E6A31_RS06345, E6A31_RS02070, HMPREF9525_RS09000, HMPREF9525_RS03340, HMPREF9525_RS05595, E6A31_RS11830, pta, HMPREF9525_RS01715